Pathway: Fructose and mannose metabolism - Bifidobacterium adolescentis JCM 19861
KEGG pathway bfj00051
Organism: Bifidobacterium adolescentis JCM 19861 (Prokaryotes > Bacteria > Actinomycetota > Bifidobacterium)
Projected from a reference pathway through KEGG orthologs, so not all of it need apply to this organism.
Class: Metabolism > Carbohydrate metabolism

## Reactions
D-Fructose => D-Fructose 6-phosphate. ATP + D-Fructose <=> ADP + D-Fructose 6-phosphate (R00760, EC 2.7.1.4). Catalysed by fructokinase: B19861_13180.
D-Fructose 1,6-bisphosphate <=> D-Glyceraldehyde 3-phosphate. D-Fructose 1,6-bisphosphate <=> Glycerone phosphate + D-Glyceraldehyde 3-phosphate (R01068, EC 4.1.2.13). Catalysed by fructose-bisphosphate aldolase, class II: fbaA (B19861_00510).
D-Glyceraldehyde 3-phosphate <=> Glycerone phosphate (R01015, EC 5.3.1.1). Catalysed by triosephosphate isomerase (TIM): tpiA (B19861_09190).
D-Fructose 1-phosphate <=> Glycerone phosphate + D-Glyceraldehyde (R02568, EC 4.1.2.13). Catalysed by fructose-bisphosphate aldolase, class II: fbaA.
alpha-D-Glucose <=> D-Fructose (R00878, EC 5.3.1.5). Catalysed by xylose isomerase: xylA (B19861_04070).
